SRR9220393.asm1 (Gibbons-Lab/2021_microbiome_course_data), a genome-scale metabolic model of an organism or community that the file does not name: subsystems with one or two reactions
The model file names no subsystems; reactions are grouped by the subsystem or pathway that their identifiers have in BiGG, VMH, KEGG or MetaCyc, so a group may be only a fragment of its pathway.

Alternate Carbon
- H+ + L-Lactaldehyde + NADPH <-> 1,3-Propanediol + NADP+ in the cytosol. 1,3-propanediol dehydrogenase, encoded by k141_114_23.

Pantothenate and CoA biosynthesis
- 2-Dehydropantoate <-> 3-Methyl-2-oxobutanoate + Formaldehyde in the cytosol. 2-dehydropantoate formaldehyde-lyase (3-methyl-2-oxobutanoate-forming) (EC 2.1.2.11, 4.1.2.12), encoded by k141_208_2.
- Beta-Alanine + ATP + (R)-Pantoate -> AMP + H+ + (R)-Pantothenate + Diphosphate in the cytosol. Pantoate---beta-alanine ligase (EC 6.3.2.1), encoded by k141_208_3.

Ubiquinone and other terpenoid-quinone biosynthesis
- 2-Oxoglutarate + H+ + Isochorismate <-> 2-Succinyl-6-hydroxy-2,4-cyclohexadiene-1-carboxylate + CO2 + Pyruvate in the cytosol. 2 succinyl 6 hydroxy 2 4 cyclohexadiene 1 carboxylate synthase (EC 2.2.1.9, 2.5.1.64, 4.1.1.71, 4.1.3.-, 4.2.99.20), encoded by k141_101_80.
- All-trans-Heptaprenyl diphosphate + Isopentenyl diphosphate -> All-trans-Octaprenyl diphosphate + Diphosphate in the cytosol. R05611, encoded by k141_68_36.

Alanine, aspartate and glutamate metabolism
- 2-Oxoglutarate + Beta-Alanine <-> L-Glutamate + Malonate semialdehyde in the cytosol. 3-Aminopropanoate 2-oxoglutarate aminotransferase, encoded by k141_249_53 or k141_61_5.

Benzoate degradation
- CoA + 3-Oxoadipyl-CoA -> Acetyl-CoA + Succinyl-CoA in the cytosol. 3-oxoadipyl-CoA thiolase (EC 2.3.1.16, 2.3.1.174), encoded by k141_218_29 or k141_81_90.

Urea cycle and metabolism of amino groups
- 4-Aminobutanal + H2O + NADP+ <-> 4-Aminobutanoate + 2 H+ + NADPH in the cytosol. 4-Aminobutyraldehyde:NAD+ oxidoreductase (EC 1.2.1.3), encoded by k141_231_13.

Cofactor and Prosthetic Group Biosynthesis, Thiamine Metabolism
- 4-Hydroxy-benzyl alcohol + NAD+ <-> 4-Hydroxybenzaldehyde + H+ + NADH in the cytosol. 4 hydroxy benzyl alcohol dehydrogenase, no gene assigned.

penicillin breakdown
- 6 Aminopenicillanic acid [extracellular space] <-> 6 Aminopenicillanic acid [periplasm]. 6 aminopenicillanic acid transport via outer membrane porin, encoded by k141_101_25 or k141_14_21 or k141_187_20 or k141_223_1.
- Penicillin G C16H18N2O4S [extracellular space] <-> Penicillin G C16H18N2O4S [periplasm]. Penicillin transport via outer membrane porin, encoded by k141_101_25 or k141_14_21 or k141_187_20 or k141_223_1.

PHB byosynthesis
- Acetoacetyl-CoA + H+ + NADPH <-> (R)-3-Hydroxybutyryl-CoA + NADP+ in the cytosol. Acetoacetyl CoA reductase (EC 1.1.1.36), encoded by k141_179_4.

Aminosugars metabolism
- N-Acetyl-D-glucosamine 6-phosphate <-> N-Acetyl-D-glucosamine 1-phosphate in the cytosol. Phosphoacetylglucosamine mutase (EC 5.4.2.3), encoded by k141_68_47.

Glycolysis/Gluconeogensis/Butanoate metabolism
- H+ + Pyruvate + Thiamine diphosphate -> 2-(alpha-Hydroxyethyl)thiamine diphosphate + CO2 in the cytosol. Acetolactate synthase (step 1), no gene assigned.

Amino acid metabolism: Valine, Leucine and Isoleucine biosynthesis
- 2-(alpha-Hydroxyethyl)thiamine diphosphate + Pyruvate -> (S)-2-Acetolactate + Thiamine diphosphate in the cytosol. Acetolactate synthase (step 2), encoded by k141_208_23 or k141_259_33 or k141_259_34.

Alternate Carbon, Butanediol Metabolism
- R Acetoin + CoA + NAD+ -> Acetaldehyde + Acetyl-CoA + H+ + NADH in the cytosol. Acetoin dehydrogenase, encoded by k141_208_21 or k141_235_40.

Vitamins & Cofactor Biosynthesis
- Adenosyl cobinamide + H2O <-> Adenosyl-cobyric acid + 1-Aminopropan-2-ol in the cytosol. MNXR85327 (EC 3.5.1.90), no gene assigned.

Thiamine metabolism
- 5-amino-1-(5-phospho-D-ribosyl)imidazole + 2 H+ -> 4-Amino-5-hydroxymethyl-2-methylpyrimidine + Glycolaldehyde + Phosphate in the cytosol. 4 amino 5 hydroxymethyl 2 methylpyrimidine synthetase, encoded by k141_150_15.
- L-Cysteine + 1-deoxy-D-xylulose + Oxidized ferredoxin + L-Tyrosine -> 4-Hydroxy-benzyl alcohol + 4-Methyl-5-(2-hydroxyethyl)-thiazole + CO2 + Reduced ferredoxin + H2O + 2 H+ + Ammonium + Pyruvate in the cytosol. Thiazole synthesis from xylulose, encoded by k141_150_11.

Coenzymes and prosthetic groups
- 5-amino-1-(5-phospho-D-ribosyl)imidazole + H2O -> 4-Amino-5-hydroxymethyl-2-methylpyrimidine + Glycolaldehyde + 0.5 O2 + Phosphate in the cytosol. 4 amino 5 hydroxymethyl 2 methylpyrimidine synthetase, encoded by k141_150_15.
- Dethiobiotin + 2 Sulfur -> Biotin + Hydrogen sulfide in the cytosol. Biotin synthase (EC 2.8.1.6), encoded by k141_180_106.

IMP Biosynthesis
- 5-amino-1-(5-phospho-D-ribosyl)imidazole + CO2 <-> 5-amino-1-(5-phospho-D-ribosyl)imidazole-4-carboxylate + H+ in the cytosol. Phosphoribosylaminoimidazole carboxylase (EC 4.1.1.21), encoded by k141_108_10 or (k141_108_10 and k141_108_11).

Stickland Reaction
- (S)-3-Methyl-2-oxopentanoate + L-Glutamate <-> 2-Oxoglutarate + L-Isoleucine in the cytosol. Branched-chain-amino-acid transaminase, encoded by k141_81_6.
- 2-Oxoglutarate + D-Alanine <-> D-Glutamate + Pyruvate in the cytosol. D-alanine transaminase (EC 2.6.1.21), encoded by k141_102_80 or k141_81_6.

Ubiquinone Biosynthesis
- 2-Demethylmenaquinone 8 + S-Adenosyl-L-methionine + H+ -> S-Adenosyl-L-homocysteine + Menaquinol 8 in the cytosol. S-adenosylmethione:2-demthylmenaquinone methyltransferase (menaquinone 8), encoded by k141_81_80.

beta-Alanine metabolism
- L-Carnosine + H2O -> Beta-Alanine + L-Histidine in the cytosol. Nalpha-(beta-alanyl)-L-histidine hydrolase IR, encoded by k141_187_24.
- Beta-Alanine + Pyruvate <-> L-Alanine + Malonate semialdehyde in the cytosol. B alanine pyruvate aminotransferase (EC 2.6.1.18), encoded by k141_180_107.

Cofactor and Prosthetic Group Biosynthesis, Pantothenate and CoA Biosynthesis
- ATP + H+ + Pantetheine 4'-phosphate -> Dephospho-CoA + Diphosphate in the cytosol. ATP:pantetheine-4'-phosphate adenylyltransferase (EC 2.7.7.3), encoded by k141_256_32.

Urea cycle/amino group metabolism
- L-Arginine + H2O -> Ornithine + Urea in the cytosol. Arginase (EC 3.5.3.1), encoded by k141_9_12.

ARG transport
- L-Arginine [extracellular space] + Ornithine [cytosol] <-> L-Arginine [cytosol] + Ornithine [extracellular space]. Arginine/ornithine antiporter, encoded by k141_127_7.

Alternate Carbon and Nitrogen source, Ectoine Metabolism
- L-2,4-Diaminobutanoate + 2-Oxoglutarate + H+ <-> L-Aspartate 4-semialdehyde + L-Glutamate in the cytosol. DABA aminotransferase, encoded by k141_249_53.
- L-Aspartate 4-semialdehyde + H2O + NADP+ -> L-Aspartate + 2 H+ + NADPH in the cytosol. L aspartate semialdehyde dehydrogenase  NADP, encoded by k141_61_4.

ROS Detoxification
- 2 Hydrogen peroxide -> 2 H2O + O2 in the cytosol. Catalase (EC 1.11.1.21, 1.11.1.6), encoded by k141_102_40 or k141_4_48.
- 2 H+ + 2 Superoxide anion -> Hydrogen peroxide + O2 in the cytosol. Superoxide dismutase (EC 1.15.1.1), encoded by k141_210_39 or k141_4_9.

Glycerolipid Synthesis
- CDP-Diacylglycerol Hp specific + H2O -> CMP + 2 H+ + Phosphatidic acid Hp specific in the cytosol. CDAPPA HP (EC 3.6.1.26), encoded by k141_4_20.
- CTP + H+ + Phosphatidic acid Hp specific <-> CDP-Diacylglycerol Hp specific + Diphosphate in the cytosol. DASYN HP (EC 2.7.7.41), encoded by k141_25_41.

Other function
- Choline + FAD -> Betaine aldehyde + FADH2 in the cytosol. Choline dehydrogenase  FAD dependent (EC 1.1.99.1), encoded by k141_130_168.

Carbon metabolism
- Carbon monoxide + 2 Oxidized ferredoxin + H2O <-> CO2 + 2 Reduced ferredoxin + 2 H+ in the cytosol. MNXR26399, encoded by k141_221_5 and k141_221_7.

Sulfite metabolism
- Hydrogen cyanide + Thiosulfate -> H+ + Sulfite + Thiocyanate in the cytosol. Cyanide sulfurtransferase (EC 2.8.1.1), encoded by k141_102_66 or k141_124_68 or k141_130_82 or k141_61_11.
- Mercaptopyruvate + Sulfite -> Pyruvate + Thiosulfate in the cytosol. 3-Mercaptopyruvate:Cyanide Sulfurtransferase, encoded by k141_102_66.

Aromatic Compounds Degradation, Phenylacetyl CoA Catabolom
- 2 Ferricytochrome c C42H52FeN8O6S2 [cytosol] + Reduced pyrroloquinoline-quinone [periplasm] -> 2 Ferrocytochrome c C42H53FeN8O6S2 [cytosol] + Pyrroloquinoline-quinone [periplasm]. Cytochrome c reductase  pqq dependent, no gene assigned.
- Phenylethyl alcohol + Pyrroloquinoline-quinone + H+ -> Phenylacetaldehyde + Reduced pyrroloquinoline-quinone in the periplasm. PhenylethylalcoholPQQ oxidoreductase, encoded by k141_208_13.

UTP/CTP de novo Synthesis
- (S)-Dihydroorotate + Menaquinone 6 -> Menaquinol 6 + Orotate in the cytosol. DHORD3 (EC 1.3.3.1), encoded by k141_199_181.

Alternate Carbon, Ascorbate and Aldarate Metabolism
- 2,5-diketo-D-gluconate + H+ + NADPH -> 2-Dehydro-D-gluconate + NADP+ in the cytosol. 2 5 diketo D gluconate reductase, encoded by k141_62_5.

Pyrimidine catabolism
- 5,6-dihydrouracil + NADP+ <-> H+ + NADPH + Uracil in the cytosol. Dihydrouracil dehydrogenase (NADP) (EC 1.3.1.2), encoded by k141_193_14 or (k141_193_14 and k141_68_10).

Methionine Salvage
- 2,3-diketo-5-methylthio-1-phosphopentane + H2O -> 1,2-Dihydroxy-5-(methylthio)pent-1-en-3-one + Phosphate in the cytosol. Enolase-phosphatase E1 (EC 3.1.3.77), no gene assigned.

Methane metabolism
- Formate + NAD+ -> CO2 + NADH in the cytosol. Formate dehydrogenase (EC 1.2.1.2), encoded by k141_102_9 or k141_124_30 or k141_127_24 or k141_146_39 or k141_38_125 or k141_67_1 or (k141_200_7 and k141_67_1) or (k141_200_10 and k141_200_11 and k141_200_12 and k141_200_9).

Photosynthesis
- 2 Reduced ferredoxin + H+ + NADP+ <-> 2 Oxidized ferredoxin + NADPH in the cytosol. Ferredoxin---NADP+ reductase (EC 1.18.1.2), encoded by k141_235_38 or (k141_199_179 and k141_235_38).

Cholesterol metabolism
- Farnesyl diphosphate + Isopentenyl diphosphate -> Geranylgeranyl diphosphate + Diphosphate in the cytosol. Farnesyltranstransferase (EC 2.5.1.29), encoded by k141_220_26 or k141_25_39 or k141_68_36.

Putative Transporters
- D-Glucarate [extracellular space] + H+ [extracellular space] -> D-Glucarate [cytosol] + H+ [cytosol]. D-glucarate transport via proton symport, reversible, encoded by k141_218_87.
- 4-Aminobutanoate [cytosol] + L-Glutamate [extracellular space] <-> 4-Aminobutanoate [extracellular space] + L-Glutamate [cytosol]. 4-aminobutyrate/glutamate antiport, encoded by k141_29_2.

Glucan Metabolism
- Beta-1,3/1,4-glucan (Barley, n=4, Glc beta1->3,4 Glc) + 3 H2O -> 4 D-Glucose in the cytosol. Glucan hydrolysis by beta-1,4- and beta-1,3 glucosidase, encoded by k141_48_17.
- Beta-1,3/1,4-glucan (Barley, n=6, Glc beta1->3,4 Glc) + 5 H2O -> 6 D-Glucose in the cytosol. Glucan hydrolysis by beta-1,4- and beta-1,3 glucosidase, encoded by k141_48_17.

Calvin cycle/Pentose phosphate pathway
- (R)-S-Lactoylglutathione <-> Reduced glutathione + Methylglyoxal in the cytosol. Glyoxalase I; Ni-dependent (EC 4.4.1.5), encoded by k141_210_44.

Hydrogen production
- H+ + NADPH <-> Hydrogen + NADP+ in the cytosol. Bidirectional [NiFe] Hydrogenase (EC 1.12.1.3, 1.12.1.5), encoded by k141_101_96 and k141_199_154.

Phenylacetyl-CoA pathway
- (3S)-3-Hydroxyadipyl-CoA -> Hydrogen + 3-Oxoadipyl-CoA in the cytosol. 3-hydroxyadipyl-CoA dehydrogenase, encoded by k141_115_5.

Teichoic acid biosynthesis
- All trans Hexaprenyl diphosphate + Isopentenyl diphosphate -> All-trans-Heptaprenyl diphosphate + Diphosphate in the cytosol. Trans-hexaprenyltranstransferase (EC 2.5.1.-), encoded by k141_68_36.

Citrate cycle (TCA cycle)
- Isocitrate + NAD+ <-> 2-Oxoglutarate + CO2 + NADH in the cytosol. Isocitrate dehydrogenase (NAD) (EC 1.1.1.286, 1.1.1.41), encoded by k141_199_5.

Fatty acid elongation
- Acetyl-CoA + 20 H+ + 7 Malonyl CoA + 14 NADPH -> 7 CO2 + 8 CoA + 6 H2O + Hexadecanoate (n-C16:0) + 14 NADP+ in the cytosol. B-ketoacyl synthetase (palmitate, n-C16:0) (EC 2.3.1.41, 2.3.1.85), encoded by k141_10_22 or (k141_199_50 and k141_199_54) or (k141_199_50 and k141_199_52 and k141_199_53 and k141_249_35) or (k141_199_50 and k141_199_52 and k141_199_53 and k141_199_54 and k141_210_78 and k141_25_46).

Laminarine Metabolism
- H2O + Laminaribiose -> 2 D-Glucose in the cytosol. Laminaribiase, encoded by k141_48_17.

Membrane Metabolism
- ATP + (R)-3-Hydroxybutanoate + 2 L-Lysine + 2 NADP+ + 3.5 O2 + Octanoyl-CoA (n-C8:0CoA) + Salicylate + L-Serine -> ADP + Carboxymycobactin T (R=8 carbon, final carbon is carboxyl group) + CO2 + CoA + 5 H2O + 2 H+ + 2 NADPH + Phosphate in the cytosol. MCBTS3, encoded by k141_10_17 and k141_10_21 and k141_10_22 and k141_10_24 and k141_176_42.

Cofactor and Prosthetic Group Biosynthesis, Terpenoid backbone biosynthesis
- 2-C-methyl-D-erythritol 4-phosphate + CTP + H+ -> 4-(cytidine 5'-diphospho)-2-C-methyl-D-erythritol + Diphosphate in the cytosol. 2-C-methyl-D-erythritol 4-phosphate cytidylyltransferase, encoded by k141_61_93.

1 2 Propanediol Catabolism
- CoA + NAD+ + Propanal -> H+ + NADH + Propanoyl-CoA in the cytosol. Methylmalonate-semialdehyde dehydrogenase (propanol) (EC 1.2.1.87), encoded by k141_106_12 or k141_197_10 or k141_239_43.

Inositol Metabolism
- CoA + Malonate semialdehyde + NAD+ -> Acetyl-CoA + CO2 + NADH in the cytosol. Methylmalonate-semialdehyde dehydrogenase (malonic semialdehyde) (EC 1.2.1.18, 1.2.1.27), encoded by k141_106_12 or k141_239_43.

Mannitol Metabolism
- D-Mannitol + NAD+ -> D-Fructose + H+ + NADH in the cytosol. Mannitol dehydrogenase (fructose) (EC 1.1.1.11, 1.1.1.67), encoded by k141_138_54.
- D-Mannitol + NAD+ <-> H+ + D-Mannose + NADH in the cytosol. Mannitol dehydrogenase (EC 1.1.1.255), encoded by k141_138_54.

Cofactor biosynthesis: Folate biosynthesis
- 2 H+ + 5,10-Methylenetetrahydrofolate + NADPH -> 5-Methyltetrahydrofolate + NADP+ in the cytosol. 5, 10 methylenetetrahydrofolate reductase NADPH (EC 1.5.1.20), encoded by k141_37_10.

Nitrite metabolism
- Reduced ferredoxin + 2 H+ + Nitrate -> Oxidized ferredoxin + H2O + Nitrite in the cytosol. NAR_syn_2, encoded by k141_127_24.
- Nitrate + Reduced thioredoxin -> H2O + Nitrite + Oxidized thioredoxin in the cytosol. NTRARz, encoded by k141_176_22.

Other
- H+ + Ammonia <-> Ammonium in the cytosol. Ammomnium proton dissociation, spontaneous (no gene).

NO3 transport
- Nitrate [extracellular space] <-> Nitrate [cytosol]. Nitrate transport, extracellular, encoded by k141_101_42 or k141_101_61.

Biomass and maintenance functions
- ATP + H2O -> ADP + H+ + Phosphate in the cytosol. Nucleoside-triphosphatase (ATP) (EC 3.6.1.15, 3.6.1.3, 3.6.1.5, 3.6.1.8, 3.6.3.1, 3.6.3.10, 3.6.3.11, 3.6.3.12, 3.6.3.14, 3.6.3.15, 3.6.3.16, 3.6.3.17, 3.6.3.18, 3.6.3.19, 3.6.3.2, 3.6.3.20, 3.6.3.21, 3.6.3.22, 3.6.3.23, 3.6.3.24, 3.6.3.25, 3.6.3.26, 3.6.3.27, 3.6.3.28, 3.6.3.29, 3.6.3.3, 3.6.3.30, 3.6.3.31, 3.6.3.32, 3.6.3.33, 3.6.3.34, 3.6.3.35, 3.6.3.36, 3.6.3.37, 3.6.3.38, 3.6.3.39, 3.6.3.4, 3.6.3.40, 3.6.3.41, 3.6.3.42, 3.6.3.43, 3.6.3.44, 3.6.3.46, 3.6.3.47, 3.6.3.48, 3.6.3.49, 3.6.3.5, 3.6.3.50, 3.6.3.51, 3.6.3.52, 3.6.3.53, 3.6.3.54, 3.6.3.6, 3.6.3.7, 3.6.3.8, 3.6.3.9, 3.6.4.1, 3.6.4.10, 3.6.4.11, 3.6.4.12, 3.6.4.13, 3.6.4.2, 3.6.4.3, 3.6.4.4, 3.6.4.5, 3.6.4.6, 3.6.4.7, 3.6.4.8, 3.6.4.9), encoded by k141_259_101 or k141_38_40.
- ATP + H2O -> ADP + H+ + Phosphate in the cytosol. ATP maintenance requirement (EC 3.6.1.15, 3.6.1.3, 3.6.1.5), no gene assigned.

Porphyrin and chlorophyll metabolism
- Dihydrosirohydrochlorin + NADP+ -> H+ + NADPH + Sirohydrochlorin in the cytosol. PC2DHG, encoded by k141_130_31.

Gluconeogenesis
- H+ + Lipoamide + Pyruvate -> S-Acetyldihydrolipoamide + CO2 in the cytosol. Pyruvate dehydrogenase (lipoamide) (EC 1.2.4.1), encoded by k141_208_23 or (k141_180_160 and k141_208_23) or (k141_180_160 and k141_196_3 and k141_208_23).
- S-Acetyldihydrolipoamide + CoA <-> Acetyl-CoA + Dihydrolipoamide in the cytosol. Pyruvate dehydrogenase (dihydrolipoamide) reversible (EC 2.3.1.12, 2.3.1.168), encoded by k141_180_160 or k141_208_22.

Pyruvate metabolism/TCA Reactions
- Bicarbonate + Phosphoenolpyruvate -> Oxaloacetate + Phosphate in the cytosol. Phosphoenolpyruvate carboxylase, encoded by k141_4_61.

Glyoxylate Biosynthesis
- L 1 Pyrroline 3 hydroxy 5 carboxylate + H2O + H+ <-> L 4 Hydroxyglutamate semialdehyde in the cytosol. PHCHGS, no gene assigned.

Aromatic Compounds Degradation, Homogentisate pathway
- O2 + L-Phenylalanine + Tetrahydromonapterin -> Dihydromonapterin + H2O + L-Tyrosine in the cytosol. L Phenylalanine tetrahydrobiopterinoxygen oxidoreductase  Tetrahydromonapterin, no gene assigned.

Phosphonate and phosphate metabolism
- H2O + NAD+ + Phosphonate <-> 3 H+ + NADH + Phosphate in the cytosol. PHNO, encoded by k141_38_101 or k141_38_102.

CoA Biosynthesis
- D-4'-Phosphopantothenate + ATP + L-Cysteine -> N-((R)-4-Phosphopantothenoyl)-L-cysteine + AMP + H+ + Diphosphate in the cytosol. 4'-Phosphopantothenate:L-cysteine ligase (EC 6.3.2.5), encoded by k141_256_27.

Translation
- Alpha-D-Ribose 5-phosphate + Uracil -> H2O + Pseudouridine 5 phosphate in the cytosol. Pseudouridylate synthase, encoded by k141_199_59 or k141_27_2.

Vitamin B6 metabolism
- H+ + NADPH + Pyridoxal -> NADP+ + Pyridoxine in the cytosol. Pyridoxine:NADP+ 4-oxidoreductase (EC 1.1.1.65), encoded by k141_102_79 or k141_220_28.

Raffinose Metabolism
- H2O + Raffinose -> D-Fructose + Melibiose in the cytosol. Raffinose hydrolyzing enzyme (EC 3.2.1.26), no gene assigned.

siderophore biosynthesis
- Isochorismate -> Pyruvate + Salicylate in the cytosol. Salicylate synthase (EC 4.2.99.21), encoded by k141_10_29.

superoxide radicals degradation
- 2 H+ + 2 Superoxide anion -> Hydrogen peroxide + O2 in the periplasm. Superoxide dismutase (EC 1.15.1.1), encoded by k141_210_49.

FUM transport
- Fumarate [extracellular space] + Succinate [cytosol] <-> Fumarate [cytosol] + Succinate [extracellular space]. Succinate:fumarate antiporter, encoded by k141_38_63.

Sulfur Cysteine and methionine metabolism
- 6 Reduced ferredoxin + 8 H+ + Sulfite -> 6 Oxidized ferredoxin + 3 H2O + Hydrogen sulfide in the cytosol. Ferredoxin-sulfite reductase (EC 1.8.7.1), encoded by k141_61_110.

Aminosugar metabolism
- H2O + UDP-N-acetyl-D-glucosamine <-> N-Acetyl-D-mannosamine + H+ + UDP in the cytosol. UDP-N-acetyl-D-glucosamine 2-epimerase (Hydrolysis) (EC 3.2.1.183, 5.1.3.14, 5.1.3.7), encoded by k141_174_52 or k141_174_57 or k141_81_21.
- UDP-N-acetyl-D-glucosamine <-> UDP-N-acetyl-D-galactosamine in the cytosol. UDP-N-acetylglucosamine 4-epimerase (EC 5.1.3.2, 5.1.3.7), encoded by k141_174_52 or k141_180_123.

UREA CYCLE
- H2O + 2 H+ + Urea -> CO2 + 2 Ammonium in the cytosol. Urease (EC 3.5.1.5), encoded by k141_61_67.